AGORA2 Escherichia coli BCE001 MS16: NAD metabolism
Organism: Escherichia coli BCE001 MS16
19 reactions and 25 genes.

1. L-aspartate oxidase (ASPO1), EC 1.4.3.16
   L-aspartate + H2O + O2 → Hydrogen peroxide + Ammonium + Oxaloacetate  (cytosol)
   Genes: ECBCE001MS16_RS13675 or WP_001094498.1
   MetaNetX MNXR81763

2. L-aspartate oxidase (ASPO5), EC 1.4.3.16
   L-aspartate + Fumarate → H+ + Iminoaspartate + Succinate  (cytosol)

3. quinolinate synthase (QULNS), EC 4.1.99.-
   Dihydroxyacetone phosphate + Iminoaspartate → 2 H2O + phosphate + quinolinate(2-)  (cytosol)
   Genes: 1116037.3.657.peg
   MetaNetX MNXR84092

4. Nicotinate-Nucleotide Diphosphorylase (Carboxylating) (NNDPR), EC 2.4.2.19
   2 H+ + 5-Phospho-alpha-D-ribose 1-diphosphate + quinolinate(2-) → CO2 + Nicotinate D-ribonucleotide + Diphosphate  (cytosol)
   Genes: 1116037.3.4844.peg
   Rhea 12736; KEGG R03348; MetaNetX MNXR101980

5. Nicotinate-Nucleotide Adenylyltransferase (NNATr), EC 2.7.7.1, 2.7.7.18
   ATP + H+ + Nicotinate D-ribonucleotide → Deamino-NAD+ + Diphosphate  (cytosol)
   Genes: 1116037.3.559_4.peg
   Rhea 22863; KEGG R03005; MetaNetX MNXR101978

6. NAD synthase (nh3) (NADS1), EC 6.3.1.5, 6.3.5.1
   ATP + Deamino-NAD+ + Ammonium → AMP + H+ + NAD+ + Diphosphate  (cytosol)
   Genes: 1116037.3.1782.peg
   Rhea 21191; KEGG R00189; MetaNetX MNXR101897

7. NAD Synthase (Glutamine-Hydrolysing) (NADS2), EC 6.3.5.1
   ATP + Deamino-NAD+ + L-glutamine + H2O → AMP + L-glutamate + H+ + NAD+ + Diphosphate  (cytosol)
   Genes: WP_000970133.1
   Rhea 24387; KEGG R00257; MetaNetX MNXR97678

8. Nicotinate-nucleotide dimethylbenzimidazole phosphoribosyltransferase (NNDMBRT), EC 2.4.2.21
   5,6-Dimethylbenzimidazole + Nicotinate D-ribonucleotide → N1-(5-Phospho-alpha-D-ribosyl)-5,6-dimethylbenzimidazole + H+ + Nicotinate  (cytosol)
   Genes: WP_001193796.1 or ECBCE001MS16_RS10545
   MetaNetX MNXR3837

9. NAPRTase (NAPRT), EC 2.4.2.11
   H+ + Nicotinate + 5-Phospho-alpha-D-ribose 1-diphosphate → Nicotinate D-ribonucleotide + Diphosphate  (cytosol)
   Genes: ECBCE001MS16_RS04670 or WP_001297200.1
   MetaNetX MNXR101910

10. Nicotinate D-Ribonucleotide Phosphohydrolase (NT5C), EC 3.1.3.-, 3.1.3.5
   H2O + Nicotinate D-ribonucleotide → Nicotinate D-ribonucleoside + phosphate  (cytosol)
   Genes: ECBCE001MS16_RS01705
   Rhea 30938; KEGG R03346; MetaNetX MNXR102027

11. nucleotide phosphatase (NP1_r), EC 2.4.2.1
   H+ + Nicotinate + alpha-D-Ribose 1-phosphate ⇌ Nicotinate D-ribonucleoside + phosphate  (cytosol)
   Genes: ECBCE001MS16_RS24105 or WP_000224877.1
   MetaNetX MNXR3856

12. L-aspartate oxidase (ASPO6), EC 1.4.3.16
   L-aspartate + O2 → Hydrogen peroxide + H+ + Iminoaspartate  (cytosol)
   Genes: 1116037.3.2666.peg
   MetaNetX MNXR81767

13. NAD Kinase (NADK), EC 2.7.1.23
   ATP + NAD+ → ADP + H+ + NADP+  (cytosol)
   Genes: ECBCE001MS16_RS13885
   Rhea 18632; KEGG R00104; MetaNetX MNXR101882

14. NAD kinase (dTTP) (NADK2), EC 2.7.1.23
   dTTP + NAD+ → dTDP + H+ + NADP+  (cytosol)
   Genes: ECBCE001MS16_RS13885
   MetaNetX MNXR94325

15. nicotinamide-nucleotide adenylyltransferase (NMNAT), EC 2.7.7.1, 2.7.7.18
   ATP + H+ + NMN → NAD+ + Diphosphate  (cytosol)
   Genes: ECBCE001MS16_RS24135 or ECBCE001MS16_RS02840
   Rhea 21363; KEGG R00137; MetaNetX MNXR95841

16. NMN phosphatase (NMNPH), EC 3.1.3.2
   ADP + H+ + NMN → ATP + N-Ribosylnicotinamide  (cytosol)
   Genes: ECBCE001MS16_RS24135 or ECBCE001MS16_RS24330
   MetaNetX MNXR4644

17. Purine-Nucleoside Phosphorylase (PNP), EC 2.4.2.-, 2.4.2.1
   phosphate + N-Ribosylnicotinamide ⇌ H+ + Nicotinamide + alpha-D-Ribose 1-phosphate  (cytosol)
   Genes: ECBCE001MS16_RS24105 or WP_000224877.1
   KEGG R02294; MetaNetX MNXR103048

18. nicotinamidase (NNAM), EC 3.5.1.19
   H2O + Nicotinamide → Nicotinate + Ammonium  (cytosol)
   Genes: ECBCE001MS16_RS09350
   MetaNetX MNXR83458

19. NAD(P) transhydrogenase (B-specific) (THD1), EC 1.6.1.1
   NAD+ + NADPH ⇌ NADH + NADP+  (cytosol)
   Genes: (WP_001120810.1 or ECBCE001MS16_RS22190) or ECBCE001MS16_RS08480 or (WP_000014036.1 or ECBCE001MS16_RS08475)
   MetaNetX MNXR3771